Cardiolipin Biosynthesis CL(12:0/i-18:0/i-20:0/i-22:0) (SMP0194674)

Organism: Homo sapiens
Category: Metabolite Pathway / Metabolic

Summary:
Cardiolipin (CL) is an important component of the inner mitochondrial membrane where it constitutes about 20% of the total lipid composition. It is essential for the optimal function of numerous enzymes that are involved in mitochondrial energy metabolism (Wikipedia). Cardiolipin biosynthesis occurs mainly in the mitochondria, but there also exists an alternative synthesis route for CDP-diacylglycerol that takes place in the endoplasmic reticulum. This second route may supplement this pathway. All membrane-localized enzymes are coloured dark green in the image. First, dihydroxyacetone phosphate (or glycerone phosphate) from glycolysis is used by the cytosolic enzyme glycerol-3-phosphate dehydrogenase [NAD(+)] to synthesize sn-glycerol 3-phosphate. Second, the mitochondrial outer membrane enzyme glycerol-3-phosphate acyltransferase esterifies an acyl-group to the sn-1 position of sn-glycerol 3-phosphate to form 1-acyl-sn-glycerol 3-phosphate (lysophosphatidic acid or LPA). Third, the enzyme 1-acyl-sn-glycerol-3-phosphate acyltransferase converts LPA into phosphatidic acid (PA or 1,2-diacyl-sn-glycerol 3-phosphate) by esterifying an acyl-group to the sn-2 position of the glycerol backbone. PA is then transferred to the inner mitochondrial membrane to continue cardiolipin synthesis. Fourth, magnesium-dependent phosphatidate cytidylyltransferase catalyzes the conversion of PA into CDP-diacylglycerol. Fifth, CDP-diacylglycerol--glycerol-3-phosphate 3-phosphatidyltransferase synthesizes phosphatidylglycerophosphate (PGP). Sixth, phosphatidylglycerophosphatase and protein-tyrosine phosphatase dephosphorylates PGP to form phosphatidylglycerol (PG). Last, cardiolipin synthase catalyzes the synthesis of cardiolipin by transferring a phosphatidyl group from a second CDP-diacylglycerol to PG. It requires a divalent metal cation cofactor.

Reactions among these elements:
1. Dihydroxyacetone phosphate + NADH => Glycerol 3-phosphate + NAD; catalyst: Glycerol-3-phosphate dehydrogenase [NAD(+)], cytoplasmic (GPD1)
2. Lauroyl-CoA + Glycerol 3-phosphate => Coenzyme A + LysoPA(12:0/0:0); catalyst: Glycerol-3-phosphate acyltransferase (GPAM), glycerol-3-phosphate acyltransferase

Proteins:
Glycerol-3-phosphate dehydrogenase [NAD(+)], cytoplasmic (GPD1, P21695); 1-Acyl-sn-glycerol-3-phosphate acyltransferase epsilon (AGPAT5, Q9NUQ2); Phosphatidate cytidylyltransferase 2 (CDS2, O95674); CDP-diacylglycerol--glycerol-3-phosphate 3-phosphatidyltransferase, mitochondrial (PGS1, Q32NB8); Phosphatidylglycerophosphatase and protein-tyrosine phosphatase 1 (PTPMT1, Q8WUK0); Cardiolipin synthase (CRLS1, Q9UJA2); Glycerol-3-phosphate acyltransferase

Genes in the diagram:
GPAM

Metabolites:
CDP-DG(i-20:0/i-22:0); Coenzyme A; Cytidine monophosphate; Cytidine triphosphate; Dihydroxyacetone phosphate; Glycerol 3-phosphate; Hydrogen Ion; Isooctadecanoyl-CoA; Lauroyl-CoA; LysoPA(12:0/0:0); NAD; NADH; PG(16:0/16:0); Phosphate; Pyrophosphate; Water

References:
PMID 16678169, PMID 21173190, PMID 22409430, PMID 18238778, PMID 24549054, PMID 7772607, PMID 14702039, PMID 17974005